Pathway: Glycine, serine and threonine metabolism - Pontibacillus sp. ALD_SL1
KEGG pathway pona00260
Organism: Pontibacillus sp. ALD_SL1 (Prokaryotes > Bacteria > Bacilli > Pontibacillus)
The steps and any description are KEGG's general ones. This genome's genes are matched to them by orthology.
Only part of this genome's gene assignments is listed here.
Class: Metabolism > Amino acid metabolism

Glycine cleavage system (module M00621, partly present)
(1) Glycine + Lipoylprotein <=> [Protein]-S8-aminomethyldihydrolipoyllysine + CO2 (R03425, EC 1.4.4.2). Catalysed by glycine cleavage system P protein (glycine dehydrogenase) subunit 1: gcvPA (IMZ31_12615).
(2) [Protein]-S8-aminomethyldihydrolipoyllysine + Tetrahydrofolate <=> Dihydrolipoylprotein + 5,10-Methylenetetrahydrofolate + Ammonia (R04125, EC 2.1.2.10). Catalysed by glycine cleavage system T protein (aminomethyltransferase): gcvT (IMZ31_12620).
(3) Dihydrolipoylprotein => Lipoylprotein. Dihydrolipoylprotein + NAD+ <=> Lipoylprotein + NADH + H+ (R03815, EC 1.8.1.4). Catalysed by dihydrolipoyl dehydrogenase: lpdA (IMZ31_07705), lpdA (IMZ31_12390).
(4) From the substrate of step 2: Glycine + Tetrahydrofolate => Ammonia + 5,10-Methylenetetrahydrofolate. Glycine + Tetrahydrofolate + NAD+ <=> 5,10-Methylenetetrahydrofolate + Ammonia + CO2 + NADH + H+ (R01221, EC 1.4.1.27). Catalysed by glycine cleavage system P protein (glycine dehydrogenase) subunit 1: gcvPA; dihydrolipoyl dehydrogenase: lpdA; glycine cleavage system T protein (aminomethyltransferase): gcvT; glycine cleavage system H protein: gcvH (IMZ31_15430).

Further reactions
  4-Phospho-L-aspartate => L-Aspartate 4-semialdehyde. L-Aspartate 4-semialdehyde + Orthophosphate + NADP+ <=> 4-Phospho-L-aspartate + NADPH + H+ (R02291, EC 1.2.1.11). Catalysed by aspartate-semialdehyde dehydrogenase: asd (IMZ31_08800).
  L-Serine => Pyruvate. L-Serine <=> Pyruvate + Ammonia (R00220, EC 4.3.1.17, 4.3.1.19). Catalysed by L-serine dehydratase: sdaAB (IMZ31_08330), sdaAA (IMZ31_08335); threonine dehydratase: ilvA (IMZ31_06540).
  Glycine <=> L-2-Amino-3-oxobutanoic acid. Acetyl-CoA + Glycine <=> CoA + L-2-Amino-3-oxobutanoic acid (R00371, EC 2.3.1.29). Catalysed by glycine C-acetyltransferase: IMZ31_08930.
  L-Threonine => 2-Oxobutanoate. L-Threonine <=> 2-Oxobutanoate + Ammonia (R00996, EC 4.3.1.19). Catalysed by threonine dehydratase: ilvA.
  L-Threonine => L-2-Amino-3-oxobutanoic acid. L-Threonine + NAD+ <=> L-2-Amino-3-oxobutanoic acid + NADH + H+ (R01465, EC 1.1.1.103). Catalysed by threonine 3-dehydrogenase: tdh (IMZ31_08925).
  D-Glycerate => 2-Phospho-D-glycerate. D-Glycerate + ATP <=> 2-Phospho-D-glycerate + ADP (R08572, EC 2.7.1.165). Catalysed by glycerate 2-kinase: IMZ31_11635.
  2-Phospho-D-glycerate <=> 3-Phospho-D-glycerate (R01518, EC 5.4.2.12). Catalysed by 2,3-bisphosphoglycerate-independent phosphoglycerate mutase: IMZ31_15890.
